Peptidoglycan biosynthesis - Alteromonas sp. RKMC-009
KEGG pathway alr00550
Organism: Alteromonas sp. RKMC-009 (Prokaryotes > Bacteria > other Gammaproteobacteria > Alteromonas)
Derived from the reference map by orthology, which does not show that the pathway is active here.
Class: Metabolism > Glycan biosynthesis and metabolism

## Reactions
* UDP-N-acetyl-alpha-D-glucosamine => UDP-N-acetyl-3-(1-carboxyvinyl)-D-glucosamine. Phosphoenolpyruvate + UDP-N-acetyl-alpha-D-glucosamine <=> UDP-N-acetyl-3-(1-carboxyvinyl)-D-glucosamine + Orthophosphate (R00660, EC 2.5.1.7). Catalysed by UDP-N-acetylglucosamine 1-carboxyvinyltransferase: murA (DS731_04490).
* UDP-N-acetyl-3-(1-carboxyvinyl)-D-glucosamine => UDP-N-acetylmuramate. UDP-N-acetylmuramate + NAD+ <=> UDP-N-acetyl-3-(1-carboxyvinyl)-D-glucosamine + NADH + H+ (R03191, EC 1.3.1.98). Catalysed by UDP-N-acetylmuramate dehydrogenase: murB (DS731_02775).
* UDP-N-acetylmuramate => UDP-N-acetylmuramoyl-L-alanine. ATP + UDP-N-acetylmuramate + L-Alanine <=> ADP + Orthophosphate + UDP-N-acetylmuramoyl-L-alanine (R03193, EC 6.3.2.8). Catalysed by UDP-N-acetylmuramate--alanine ligase: murC (DS731_15620).
* UDP-N-acetylmuramoyl-L-alanine => UDP-N-acetylmuramoyl-L-alanyl-D-glutamate. ATP + UDP-N-acetylmuramoyl-L-alanine + D-Glutamate <=> ADP + Orthophosphate + UDP-N-acetylmuramoyl-L-alanyl-D-glutamate (R02783, EC 6.3.2.9). Catalysed by UDP-N-acetylmuramoylalanine--D-glutamate ligase: murD (DS731_15635).
* UDP-N-acetylmuramoyl-L-alanyl-gamma-D-glutamyl-L-lysine + D-Alanyl-D-alanine => UDPMurNAc(oyl-L-Ala-D-gamma-Glu-L-Lys-D-Ala-D-Ala). ATP + UDP-N-acetylmuramoyl-L-alanyl-gamma-D-glutamyl-L-lysine + D-Alanyl-D-alanine <=> ADP + Orthophosphate + UDPMurNAc(oyl-L-Ala-D-gamma-Glu-L-Lys-D-Ala-D-Ala) (R04573, EC 6.3.2.10). Catalysed by UDP-N-acetylmuramoyl-tripeptide--D-alanyl-D-alanine ligase: murF (DS731_15645).
* UDPMurNAc(oyl-L-Ala-D-gamma-Glu-L-Lys-D-Ala-D-Ala) + di-trans,poly-cis-Undecaprenyl phosphate => MurAc(oyl-L-Ala-D-gamma-Glu-L-Lys-D-Ala-D-Ala)-diphospho-undecaprenol. UDPMurNAc(oyl-L-Ala-D-gamma-Glu-L-Lys-D-Ala-D-Ala) + di-trans,poly-cis-Undecaprenyl phosphate <=> UMP + MurAc(oyl-L-Ala-D-gamma-Glu-L-Lys-D-Ala-D-Ala)-diphospho-undecaprenol (R05629, EC 2.7.8.13). Catalysed by phospho-N-acetylmuramoyl-pentapeptide-transferase: mraY (DS731_15640).
* MurAc(oyl-L-Ala-D-gamma-Glu-L-Lys-D-Ala-D-Ala)-diphospho-undecaprenol => Undecaprenyl-diphospho-N-acetylmuramoyl-(N-acetylglucosamine)-L-alanyl-gamma-D-glutamyl-L-lysyl-D-alanyl-D-alanine. MurAc(oyl-L-Ala-D-gamma-Glu-L-Lys-D-Ala-D-Ala)-diphospho-undecaprenol + UDP-N-acetyl-alpha-D-glucosamine <=> Undecaprenyl-diphospho-N-acetylmuramoyl-(N-acetylglucosamine)-L-alanyl-gamma-D-glutamyl-L-lysyl-D-alanyl-D-alanine + UDP (R05662, EC 2.4.1.227). Catalysed by UDP-N-acetylglucosamine--N-acetylmuramyl-(pentapeptide) pyrophosphoryl-undecaprenol N-acetylglucosamine transferase: murG (DS731_15625).
* UDP-N-acetylmuramoyl-L-alanyl-D-glutamate => UDP-N-acetylmuramoyl-L-alanyl-gamma-D-glutamyl-meso-2,6-diaminopimelate. ATP + UDP-N-acetylmuramoyl-L-alanyl-D-glutamate + meso-2,6-Diaminoheptanedioate <=> ADP + Orthophosphate + UDP-N-acetylmuramoyl-L-alanyl-gamma-D-glutamyl-meso-2,6-diaminopimelate (R02788, EC 6.3.2.13). Catalysed by UDP-N-acetylmuramoyl-L-alanyl-D-glutamate--2,6-diaminopimelate ligase: DS731_15650.
* UDP-N-acetylmuramoyl-L-alanyl-gamma-D-glutamyl-meso-2,6-diaminopimelate + D-Alanyl-D-alanine => UDP-N-acetylmuramoyl-L-alanyl-D-glutamyl-6-carboxy-L-lysyl-D-alanyl-D-alanine. ATP + UDP-N-acetylmuramoyl-L-alanyl-gamma-D-glutamyl-meso-2,6-diaminopimelate + D-Alanyl-D-alanine <=> ADP + Orthophosphate + UDP-N-acetylmuramoyl-L-alanyl-D-glutamyl-6-carboxy-L-lysyl-D-alanyl-D-alanine (R04617, EC 6.3.2.10). Catalysed by UDP-N-acetylmuramoyl-tripeptide--D-alanyl-D-alanine ligase: murF.
* UDP-N-acetylmuramoyl-L-alanyl-D-glutamyl-6-carboxy-L-lysyl-D-alanyl-D-alanine + di-trans,poly-cis-Undecaprenyl phosphate => Undecaprenyl-diphospho-N-acetylmuramoyl-L-alanyl-D-glutamyl-meso-2,6-diaminopimeloyl-D-alanyl-D-alanine. UDP-N-acetylmuramoyl-L-alanyl-D-glutamyl-6-carboxy-L-lysyl-D-alanyl-D-alanine + di-trans,poly-cis-Undecaprenyl phosphate <=> UMP + Undecaprenyl-diphospho-N-acetylmuramoyl-L-alanyl-D-glutamyl-meso-2,6-diaminopimeloyl-D-alanyl-D-alanine (R05630, EC 2.7.8.13). Catalysed by phospho-N-acetylmuramoyl-pentapeptide-transferase: mraY.
* Undecaprenyl-diphospho-N-acetylmuramoyl-L-alanyl-D-glutamyl-meso-2,6-diaminopimeloyl-D-alanyl-D-alanine => Undecaprenyl-diphospho-N-acetylmuramoyl-(N-acetylglucosamine)-L-alanyl-D-glutamyl-meso-2,6-diaminopimeloyl-D-alanyl-D-alanine. Undecaprenyl-diphospho-N-acetylmuramoyl-L-alanyl-D-glutamyl-meso-2,6-diaminopimeloyl-D-alanyl-D-alanine + UDP-N-acetyl-alpha-D-glucosamine <=> Undecaprenyl-diphospho-N-acetylmuramoyl-(N-acetylglucosamine)-L-alanyl-D-glutamyl-meso-2,6-diaminopimeloyl-D-alanyl-D-alanine + UDP (R05032, EC 2.4.1.227). Catalysed by UDP-N-acetylglucosamine--N-acetylmuramyl-(pentapeptide) pyrophosphoryl-undecaprenol N-acetylglucosamine transferase: murG.
* UDP-N-acetyl-3-(1-carboxyvinyl)-D-glucosamine => UDP-N-acetylmuramate. UDP-N-acetylmuramate + NADP+ <=> UDP-N-acetyl-3-(1-carboxyvinyl)-D-glucosamine + NADPH + H+ (R03192, EC 1.3.1.98). Catalysed by UDP-N-acetylmuramate dehydrogenase: murB.
* D-Alanine <=> D-Alanyl-D-alanine. ATP + 2 D-Alanine <=> ADP + Orthophosphate + D-Alanyl-D-alanine (R01150, EC 6.3.2.4). Catalysed by D-alanine-D-alanine ligase: DS731_15615.
* trans,trans-Farnesyl diphosphate => di-trans,poly-cis-Undecaprenyl diphosphate. trans,trans-Farnesyl diphosphate + 8 Isopentenyl diphosphate <=> di-trans,poly-cis-Undecaprenyl diphosphate + 8 Diphosphate (R06447, EC 2.5.1.31). Catalysed by undecaprenyl diphosphate synthase: uppS (DS731_06130).
* di-trans,poly-cis-Undecaprenyl diphosphate => di-trans,poly-cis-Undecaprenyl phosphate. di-trans,poly-cis-Undecaprenyl diphosphate + H2O <=> di-trans,poly-cis-Undecaprenyl phosphate + Orthophosphate (R05627, EC 3.6.1.27). Catalysed by undecaprenyl-diphosphatase: DS731_03990; undecaprenyl-diphosphatase: DS731_02210.

## Other genes on the map
* DS731_18775: PBP1A family penicillin-binding protein [K05366; EC 2.4.99.28, 3.4.16.4]
* mrcB (DS731_19105): penicillin-binding protein 1B [K05365; EC 2.4.99.28, 3.4.16.4]
* mrdA (DS731_09720): penicillin-binding protein 2 [K05515; EC 3.4.16.4]
* DS731_15655: peptidoglycan glycosyltransferase FtsI [K03587; EC 3.4.16.4]
* DS731_09705: D-alanyl-D-alanine carboxypeptidase [K07258; EC 3.4.16.4]
* DS731_18405: penicillin binding protein PBP4B [K21469; EC 3.4.16.4]
* DS731_20105: hypothetical protein [K21469; EC 3.4.16.4]
